One subsystem of 12918_2018_542_MOESM2_ESM (PNNL-CompBio/Yarrowia-Modeling), a genome-scale metabolic model of Yarrowia lipolytica CLIB122: 16 reactions and 16 genes.

reaction | equation | compartment | EC | gene rule | PMID
allantoinase reversible reaction | H2O + Allantoin <-> H + Allantoate | cytoplasm | - | YALI0F23243g | -
Allantoate amidinohydrolase reversible | H2O + Allantoate <-> Ureidoglycolate + Urea | cytoplasm | 3.5.3.4 | YALI0D18337g | -
Ureidoglycolate hydrolase | H2O + 2 H + Ureidoglycolate <-> CO2 + Glyoxylate + 2 Ammonium | cytoplasm | - | YALI0F06710g | -
histidyl tRNA synthetase mitochondrial | ATP + L_Histidine + tRNA His -> AMP + Diphosphate + L Histidyl tRNA His | mitochondrion | 6.1.1.21 | YALI0E13123g | -
phosphoribosylpyrophosphate synthetase | ATP + alpha D Ribose 5 phosphate <-> H + AMP + 5 Phospho alpha D ribose 1 diphosphate | cytoplasm | 2.7.6.1 | (YALI0B00836g) or (YALI0B13552g) or (YALI0E32351g) or (YALI0F25047g) | -
ATP phosphoribosyltransferase | ATP + 5 Phospho alpha D ribose 1 diphosphate -> Diphosphate + 1 5 Phosphoribosyl ATP | cytoplasm | 2.4.2.17 | YALI0C05170g | -
phosphoribosyl ATP pyrophosphatase | H2O + 1 5 Phosphoribosyl ATP -> H + Diphosphate + 1 5 Phosphoribosyl AMP | cytoplasm | 3.6.1.31 | YALI0A15950g | -
phosphoribosyl AMP cyclohydrolase | H2O + 1 5 Phosphoribosyl AMP -> 1 5 Phosphoribosyl 5 5 phosphoribosylamino methylideneaminoimidazole 4 carboxamide | cytoplasm | 3.5.4.19 | YALI0A15950g | -
1 5 phosphoribosyl 5 5 phosphoribosylamino methylideneamino imidazole 4 carboxamide isomerase irreversible | 1 5 Phosphoribosyl 5 5 phosphoribosylamino methylideneaminoimidazole 4 carboxamide -> 5 5 phospho 1 deoxyribulos 1 ylamino methylideneamino 1 5 phosphoribosyl imidazole 4 carboxamide | cytoplasm | - | YALI0F05192g | -
Imidazole glycerol 3 phosphate synthase | L_Glutamine + 5 5 phospho 1 deoxyribulos 1 ylamino methylideneamino 1 5 phosphoribosyl imidazole 4 carboxamide -> H + L_Glutamate + 5 Amino 1 5 Phospho D ribosyl imidazole 4 carboxamide + D erythro 1 Imidazol 4 yl glycerol 3 phosphate | cytoplasm | 2.4.2.-, 4.1.3.-, 4.3.2. | YALI0C07128g | -
imidazoleglycerol phosphate dehydratase | D erythro 1 Imidazol 4 yl glycerol 3 phosphate -> H2O + 3 Imidazol 4 yl 2 oxopropyl phosphate | cytoplasm | 4.2.1.19 | YALI0E33957g | -
histidinol phosphate transaminase | L_Glutamate + 3 Imidazol 4 yl 2 oxopropyl phosphate -> 2_Oxoglutarate + L Histidinol phosphate | cytoplasm | 2.6.1.9 | YALI0E01254g | -
histidinol phosphatase | H2O + L Histidinol phosphate -> Phosphate + L_Histidinol | cytoplasm | 3.1.3.15 | YALI0E05049g | -
histidinol dehydrogenase | H2O + 2 Nicotinamide adenine dinucleotide + L_Histidinol -> 3 H + 2 Nicotinamide adenine dinucleotide reduced + L_Histidine | cytoplasm | 1.1.1.23 | YALI0A15950g | -
hnRNP arginine N methyltransferase | S Adenosyl L methionine + L_Histidine -> H + S Adenosyl L homocysteine + N pai Methyl L histidine | cytoplasm | 2.1.1.- | YALI0E18282g | -
Histidyl tRNA synthetase | ATP + L_Histidine + tRNA His -> AMP + Diphosphate + L Histidyl tRNA His | cytoplasm | 6.1.1.21 | YALI0E13123g | -

Subsystem: Histidine Metabolism